Glyoxylate and dicarboxylate metabolism in Ruminococcaceae nov ERR1022299
Subsystem of AGORA2 Ruminococcaceae nov ERR1022299, a genome-scale metabolic model of Ruminococcaceae nov ERR1022299, version 2.01. It holds 6 reactions and 12 genes.

- 2 glyoxylate + H+ -> 2-Hydroxy-3-oxopropanoate + CO2 in the cytosol. glyoxalate carboligase (EC 4.1.1.47), encoded by ERR1022299.contigs.RAST.CDS.2273.
- 3-hydroxypyruvate <-> 2-Hydroxy-3-oxopropanoate in the cytosol. hydroxypyruvate isomerase (EC 5.3.1.22), encoded by ERR1022299.contigs.RAST.CDS.1938 or ERR1022299.contigs.RAST.CDS.2726 or ERR1022299.contigs.RAST.CDS.320 or ERR1022299.contigs.RAST.CDS.2286.
- glyoxylate + H2O + NAD+ -> 2 H+ + NADH + oxalate(2-) in the cytosol. Glyoxylate Oxidase, encoded by ERR1022299.contigs.RAST.CDS.1495.
- H+ + (S)-lactaldehyde + NADH <-> (S)-propane-1,2-diol + NAD+ in the cytosol. lacaldehyde reductase (S-propane-1,2-diol forming) (EC 1.1.1.77), encoded by ERR1022299.contigs.RAST.CDS.1957.
- 2-phosphonatoglycolate(3-) + H2O -> glycolate + phosphate in the cytosol. Phosphoglycolate Phosphatase (EC 3.1.3.18), encoded by ERR1022299.contigs.RAST.CDS.679 or ERR1022299.contigs.RAST.CDS.880 or ERR1022299.contigs.RAST.CDS.1852.
- L-tartrate -> H2O + Oxaloacetate in the cytosol. L(+)-tartrate dehydratase (EC 4.2.1.32), encoded by ERR1022299.contigs.RAST.CDS.681 or ERR1022299.contigs.RAST.CDS.1661.